One subsystem of Lactobacillus helveticus strain KLDS1.8701 (Tjmoutinho/Lactobacillus), a genome-scale metabolic model of Lactobacillus helveticus: 10 reactions and 9 genes.
The model file names no subsystems; reactions are grouped by the subsystem or pathway that their identifiers have in BiGG, VMH, KEGG or MetaCyc, so a group may be only a fragment of its pathway.

reaction | equation | compartment | EC | gene rule | PMID
Nicotinamide amidohydrolase | H2O + Nicotinamide → NH3 + Niacin | cytosol | 3.5.1.19, 3.5.1.4 | 1587_._22_._peg_._1611 | -
Nicotinate D-ribonucleotide:diphosphate phosphoribosyltransferase | PPi + Nicotinate ribonucleotide ⇌ PRPP + Niacin | cytosol | 2.4.2.11 | 1587_._22_._peg_._1610 or 1587_._22_._peg_._2061 | -
Nicotinate-nucleotide:pyrophosphate phosphoribosyltransferase (carboxylating) | H+ + PRPP + Quinolinate → CO2 + PPi + Nicotinate ribonucleotide | cytosol | 2.4.2.19 | 1587_._22_._peg_._478 | -
Nicotinate D-ribonucleotide phosphohydrolase | H2O + Nicotinate ribonucleotide → Phosphate + Nicotinate D-ribonucleoside | cytosol | 3.1.3.5 | 1587_._22_._peg_._951 | -
ATP:nicotinamide-nucleotide adenylyltransferase | ATP + Nicotinate ribonucleotide ⇌ PPi + Deamido-NAD | cytosol | 2.7.7.1, 2.7.7.18 | 1587_._22_._peg_._867 or 1587_._22_._peg_._867 | -
deamido-NAD+:ammonia ligase (AMP-forming) | ATP + NH3 + Deamido-NAD → NAD + PPi + AMP + 2 H+ | cytosol | 6.3.1.5, 6.3.5.1 | 1587_._22_._peg_._2060 | -
ATP:NAD+ 2'-phosphotransferase | ATP + NAD ⇌ NADP + ADP + H+ | cytosol | 2.7.1.23 | 1587_._22_._peg_._1921 | -
Nicotinamide ribonucleotide phosphohydrolase | H2O + Nicotinamide ribonucleotide → Phosphate + N-Ribosylnicotinamide | cytosol | 3.1.3.5 | 1587_._22_._peg_._951 | -
ATP:N-ribosylnicotinamide 5'-phosphotransferase | ATP + N-Ribosylnicotinamide ⇌ ADP + H+ + Nicotinamide ribonucleotide | cytosol | 2.7.1.22 | 1587_._22_._peg_._1158 | -
ATP:nicotinamide-nucleotide adenylyltransferase | ATP + Nicotinamide ribonucleotide ⇌ NAD + PPi | cytosol | 2.7.7.1, 2.7.7.18 | 1587_._22_._peg_._867 | -

Genes: 1587_._22_._peg_._951, 1587_._22_._peg_._478, 1587_._22_._peg_._1611, 1587_._22_._peg_._867, 1587_._22_._peg_._1610, 1587_._22_._peg_._2061, 1587_._22_._peg_._1158, 1587_._22_._peg_._1921, 1587_._22_._peg_._2060

Subsystem: Nicotinate and nicotinamide metabolism